One subsystem of output_orthofinder_from_CFT073 (PaulineGHG/aucomana), a genome-scale metabolic model of an organism or community that the file does not name: 3 reactions and 8 genes.

- H+ + pyruvate + 2-oxobutanoate -> (S)-2-aceto-2-hydroxybutanoate + CO2 in the cytosol. 2-aceto-2-hydroxy-butyrate synthase, encoded by (SF3844) or (SF0073) or (SF3790) or (SF0072) or (SF3791) or (SF3843).
- L-isoleucine + 2-oxoglutarate <-> L-glutamate + (3S)-3-methyl-2-oxopentanoate in the cytosol. Branched-chain amino acid aminotransferase, encoded by SF3845.
- (R)-2,3-dihydroxy-3-methylpentanoate -> H2O + (3S)-3-methyl-2-oxopentanoate in the cytosol. 2,3-Dihydroxy-3-methylvalerate dehydratase, encoded by SF3846.

Subsystem: L-isoleucine biosynthesis II